Fatty Acid Metabolism in an organism or community that the file does not name (part 2 of 2)
Subsystem of iANig1029 (ZenglerLab/AspergillusGEM), a genome-scale metabolic model of an organism or community that the file does not name. It holds 215 reactions and 102 genes.

- ATP + 0.01 Phosphatidyl 1D myo inositol yeast specific -> ADP + H+ + 0.01 Phosphatidyl 1D myo 4 inositol yeast specific in the _c. Phosphatidylinositol 4 kinase  yeast specific, encoded by ANiger1015_1213.
- ATP + 0.01 Phosphatidyl 1D myo 4 inositol yeast specific -> ADP + H+ + 0.01 1 Phosphatidyl D myo inositol 4 5 bisphosphate yeast specific in the _c. Phosphatidylinositol 4 phosphate 5 kinase  yeast specfic, encoded by ANiger1015_10109.
- H2O + 0.01 1 Phosphatidyl D myo inositol 4 5 bisphosphate yeast specific -> Phosphate + 0.01 Phosphatidyl 1D myo 4 inositol yeast specific in the _c. 1 phosphatidylinositol 4 5 bisphosphate 5 phosphatase  yeast specific, encoded by ANiger1015_2724 or ANiger1015_6285 or ANiger1015_1206 or ANiger1015_8618.
- H2O + 0.01 1 Phosphatidyl D myo inositol 4 5 bisphosphate yeast specific -> H+ + 0.01 1 2 Diacylglycerol yeast specific + 1D myo Inositol 1 4 5 trisphosphate in the _c. 1 phosphatidylinositol 4 5 bisphosphate phosphodiesterase  yeast specific, encoded by ANiger1015_11260 or ANiger1015_6326.
- L-Serine + 0.01 CDPdiacylglycerol yeast specific <-> CMP + H+ + 0.01 Phosphatidylserine yeast specific in the _c. Phosphatidylserine synthase  yeast specific, encoded by ANiger1015_2339 or ANiger1015_2339.
- ATP + 0.01 Phosphatidate yeast specific -> ADP + 0.01 Diacylglycerol pyrophosphate yeast specific in the _c. Phosphatidate kinase  yeast specific, no gene assigned.
- H2O + 0.01 Diacylglycerol pyrophosphate yeast specific -> H+ + Phosphate + 0.01 Phosphatidate yeast specific in the _c. Lipid phosphate phosphatase  yeast specific, encoded by ANiger1015_8729 or ANiger1015_967.
- 0.02 Decanoyl-CoA (n-C10:0CoA) + 0.06 Dodecanoyl-CoA (n-C12:0CoA) + Glycerol 3-phosphate + 0.17 Hexadecenoyl-CoA (n-C16:1CoA) + 0.24 Octadecenoyl-CoA (n-C18:1CoA) + 0.27 Palmitoyl-CoA (n-C16:0CoA) + 0.05 Stearoyl-CoA (n-C18:0CoA) + 0.1 Tetradecanoyl-CoA (n-C14:0CoA) + 0.09 Octadecynoyl CoA n C182CoA -> CoA + 0.01 1 Acyl sn glycerol 3 phosphate in the _c. Glycerol 3 phosphate acyltransferase  glycerol 3 phosphate   yeast specific, encoded by ANiger1015_8859.
- 0.02 Decanoyl-CoA (n-C10:0CoA) + 0.06 Dodecanoyl-CoA (n-C12:0CoA) + Dihydroxyacetone phosphate + 0.17 Hexadecenoyl-CoA (n-C16:1CoA) + 0.24 Octadecenoyl-CoA (n-C18:1CoA) + 0.27 Palmitoyl-CoA (n-C16:0CoA) + 0.05 Stearoyl-CoA (n-C18:0CoA) + 0.1 Tetradecanoyl-CoA (n-C14:0CoA) + 0.09 Octadecynoyl CoA n C182CoA -> CoA + 0.01 1 Acyl glycerone 3 phosphate yeast specific in the _c. Glycerol 3 phosphate acyltransferase  glycerone phosphate   yeast specific, encoded by ANiger1015_8859.
- H+ + NADPH + 0.01 1 Acyl glycerone 3 phosphate yeast specific -> NADP+ + 0.01 1 Acyl sn glycerol 3 phosphate in the _c. Acyldihydroxyacetonephosphate reductase  yeast specific, encoded by ANiger1015_6085 or ANiger1015_7862.
- 0.02 Decanoyl-CoA (n-C10:0CoA) + 0.06 Dodecanoyl-CoA (n-C12:0CoA) + 0.17 Hexadecenoyl-CoA (n-C16:1CoA) + 0.24 Octadecenoyl-CoA (n-C18:1CoA) + 0.27 Palmitoyl-CoA (n-C16:0CoA) + 0.05 Stearoyl-CoA (n-C18:0CoA) + 0.1 Tetradecanoyl-CoA (n-C14:0CoA) + 0.01 1 Acyl sn glycerol 3 phosphocholine yeast specific + 0.09 Octadecynoyl CoA n C182CoA -> CoA + 0.01 Phosphatidylcholine yeast specific in the _c. Lyso phosphatidylcholine acyltransferase acyltransferase  yeast specific, encoded by ANiger1015_5800.
- ATP + CoA + Octadecenoate (n-C18:1) <-> AMP + Octadecenoyl-CoA (n-C18:1CoA) + Diphosphate in the _c. Fatty acid  CoA ligase  octadecenoate, encoded by ANiger1015_74930 or ANiger1015_11243 or ANiger1015_2078 or ANiger1015_163 or ANiger1015_74930 or ANiger1015_7508 or ANiger1015_6787 or ANiger1015_5597.
- H+ + NADPH + O2 + Octadecenoyl-CoA (n-C18:1CoA) -> 2 H2O + NADP+ + Octadecynoyl CoA n C182CoA in the _c. Oleoyl CoA desaturase  n C181CoA   n C182CoA, encoded by ANiger1015_4726 or ANiger1015_4726.
- ATP + CoA + Octadecanoate (n-C18:0) <-> AMP + Diphosphate + Stearoyl-CoA (n-C18:0CoA) in the _c. Fatty acid  CoA ligase  octadecanoate (EC 6.2.1.3), encoded by ANiger1015_11671 or ANiger1015_11243 or ANiger1015_11243 or ANiger1015_7508 or ANiger1015_5597.
- H+ + NADPH + O2 + Stearoyl-CoA (n-C18:0CoA) -> 2 H2O + NADP+ + Octadecenoyl-CoA (n-C18:1CoA) in the _c. Stearoyl CoA desaturase  n C180CoA   n C181CoA (EC 1.14.19.1), encoded by ANiger1015_4726 or ANiger1015_4726.
- 2 H+ + O2 + Stearoyl-CoA (n-C18:0CoA) + 2 Ferrocytochrome b5 -> 2 H2O + (9Z)-octadecenoyl-coa + 2 Ferricytochrome b5 in the _c. stearoyl-CoA delta9-desaturase (EC 1.14.19.1), encoded by ANiger1015_4726 or ANiger1015_4726.
- H2O + (9Z)-octadecenoyl-coa -> CoA + H+ + octadecenoate (18:1(9Z)) in the _c. fatty-acyl-CoA hydrolase (18:1(9Z)), encoded by ANiger1015_8524 or ANiger1015_8524 or ANiger1015_378.
- H2O + Stearoyl-CoA (n-C18:0CoA) -> CoA + H+ + Octadecanoate (n-C18:0) in the _c. stearoyl-CoA hydrolase (EC 3.1.2.2), encoded by ANiger1015_8524 or ANiger1015_8524 or ANiger1015_378.
- 9 H+ + 3 Malonyl-CoA + 6 NADPH + Octadecanoate (n-C18:0) -> 3 CO2 + 3 CoA + 3 H2O + 6 NADP+ + Tetracosanoate n C240 in the _c. Fatty acid synthase  n C240   lumped reaction, encoded by ANiger1015_6215.
- 3 H+ + Malonyl-CoA + 2 NADPH + Tetracosanoate n C240 -> CO2 + CoA + H2O + 2 NADP+ + Hexacosanoate n C260 in the _c. Fatty acid synthase  n C260, encoded by ANiger1015_6215.
- ATP + CoA + Hexadecenoate (n-C16:1) <-> AMP + Hexadecenoyl-CoA (n-C16:1CoA) + Diphosphate in the _c. Fatty acid  CoA ligase  hexadecenoate, encoded by ANiger1015_74930 or ANiger1015_11243 or ANiger1015_2078 or ANiger1015_163 or ANiger1015_74930 or ANiger1015_7508 or ANiger1015_6787 or ANiger1015_5597.
- 3 H+ + Hexadecanoate (n-C16:0) + Malonyl-CoA + 2 NADPH -> CO2 + CoA + H2O + 2 NADP+ + Octadecanoate (n-C18:0) in the _c. Fatty acid synthase  n C180 (EC 2.3.1.85), encoded by (ANiger1015_6732 and ANiger1015_3050) or (ANiger1015_1529 and ANiger1015_11795).
- 4 H+ + Hexadecanoate (n-C16:0) + Malonyl-CoA + 3 NADPH + O2 -> CO2 + CoA + 3 H2O + 3 NADP+ + Octadecenoate (n-C18:1) in the _c. Fatty acid synthase  n C181, encoded by ANiger1015_6215.
- ATP + CoA + Tetradecenoate (n-C14:1) <-> AMP + Diphosphate + Tetradecenoyl-CoA (n-C14:1CoA) in the _c. Fatty acid  CoA ligase  tetradecenoate (EC 6.2.1.3), encoded by ANiger1015_11671 or ANiger1015_11243 or ANiger1015_11243 or ANiger1015_7508 or ANiger1015_5597.
- 3 H+ + Malonyl-CoA + 2 NADPH + Tetradecanoate (n-C14:0) -> CO2 + CoA + H2O + Hexadecanoate (n-C16:0) + 2 NADP+ in the _c. Fatty acid synthase  n C160 (EC 2.3.1.85), encoded by (ANiger1015_6732 and ANiger1015_3050) or (ANiger1015_1529 and ANiger1015_11795).
- 4 H+ + Malonyl-CoA + 3 NADPH + O2 + Tetradecanoate (n-C14:0) -> CO2 + CoA + 3 H2O + Hexadecenoate (n-C16:1) + 3 NADP+ in the _c. Fatty acid synthase  n C161, encoded by ANiger1015_6215.
- Dodecanoate (n-C12:0) + 3 H+ + Malonyl-CoA + 2 NADPH -> CO2 + CoA + H2O + 2 NADP+ + Tetradecanoate (n-C14:0) in the _c. Fatty acid synthase  n C140 (EC 2.3.1.85), encoded by (ANiger1015_6732 and ANiger1015_3050) or (ANiger1015_1529 and ANiger1015_11795).
- Dodecanoate (n-C12:0) + 4 H+ + Malonyl-CoA + 3 NADPH + O2 -> CO2 + CoA + 3 H2O + 3 NADP+ + Tetradecenoate (n-C14:1) in the _c. Fatty acid synthase  n C141, encoded by ANiger1015_6215.
- ATP + CoA + Tetradecenoate (n-C14:1) <-> AMP + Diphosphate + Tetradecenoyl-CoA (n-C14:1CoA) in the _x. Fatty acid  CoA ligase  tetradecenoate   peroxisomal (EC 6.2.1.3), encoded by ANiger1015_11671 or ANiger1015_11243 or ANiger1015_11243 or ANiger1015_7508 or ANiger1015_5597.
- 6 CoA + 6 H2O + 6 NAD+ + NADPH + 6 O2 + Tetradecenoyl-CoA (n-C14:1CoA) -> 7 Acetyl-CoA + 5 H+ + 6 Hydrogen peroxide + 6 NADH + NADP+ in the _x. Fatty acid oxidation, encoded by ANiger1015_5727 or ANiger1015_4025 or ANiger1015_7460 or ANiger1015_6737 or ANiger1015_7818 or ANiger1015_1245 or (ANiger1015_8872 and ANiger1015_4637) or ANiger1015_4158.
- 6 CoA + 6 H2O + 6 NAD+ + 5 O2 + Tetradecenoyl-CoA (n-C14:1CoA) -> 7 Acetyl-CoA + 6 H+ + 5 Hydrogen peroxide + 6 NADH in the _x. Fatty acid oxidation, encoded by ANiger1015_5727 or ANiger1015_4025 or ANiger1015_7460 or ANiger1015_6737 or ANiger1015_7818 or ANiger1015_1245 or (ANiger1015_8872 and ANiger1015_4637) or ANiger1015_4158.
- ATP + CoA + Hexadecenoate (n-C16:1) <-> AMP + Hexadecenoyl-CoA (n-C16:1CoA) + Diphosphate in the _x. Fatty acid  CoA ligase  hexadecenoate   peroxisomal, encoded by ANiger1015_74930 or ANiger1015_11243 or ANiger1015_2078 or ANiger1015_163 or ANiger1015_74930 or ANiger1015_7508 or ANiger1015_6787 or ANiger1015_5597.
- 7 CoA + 7 H2O + Hexadecenoyl-CoA (n-C16:1CoA) + 7 NAD+ + NADPH + 7 O2 -> 8 Acetyl-CoA + 6 H+ + 7 Hydrogen peroxide + 7 NADH + NADP+ in the _x. Fatty acid oxidation, encoded by ANiger1015_5727 or ANiger1015_4025 or ANiger1015_7460 or ANiger1015_6737 or ANiger1015_7818 or ANiger1015_1245 or (ANiger1015_8872 and ANiger1015_4637) or ANiger1015_4158.
- 7 CoA + 7 H2O + Hexadecenoyl-CoA (n-C16:1CoA) + 7 NAD+ + 6 O2 -> 8 Acetyl-CoA + 7 H+ + 6 Hydrogen peroxide + 7 NADH in the _x. Fatty acid oxidation, encoded by ANiger1015_5727 or ANiger1015_4025 or ANiger1015_7460 or ANiger1015_6737 or ANiger1015_7818 or ANiger1015_1245 or (ANiger1015_8872 and ANiger1015_4637) or ANiger1015_4158.
- ATP + CoA + Tetracosanoate n C240 <-> AMP + Diphosphate + Tetracosanoyl CoA n C240CoA in the _x. Fatty acid  CoA ligase  n C240   peroxisomal, encoded by ANiger1015_74930 or ANiger1015_11243 or ANiger1015_2078 or ANiger1015_163 or ANiger1015_74930 or ANiger1015_7508 or ANiger1015_6787 or ANiger1015_5597.
- 3 CoA + 3 H2O + 3 NAD+ + 3 O2 + Tetracosanoyl CoA n C240CoA -> 3 Acetyl-CoA + 3 H+ + 3 Hydrogen peroxide + 3 NADH + Stearoyl-CoA (n-C18:0CoA) in the _x. Fatty acid oxidation  tetradecansoyl CoA   peroxisomal, encoded by ANiger1015_5727 or ANiger1015_4025 or ANiger1015_7460 or ANiger1015_6737 or ANiger1015_7818 or ANiger1015_1245 or (ANiger1015_8872 and ANiger1015_4637) or ANiger1015_4158.
- O2 + Stearoyl-CoA (n-C18:0CoA) -> Hydrogen peroxide + Trans-Octadec-2-enoyl-CoA in the _x. Acyl CoA oxidase  octadecanoyl CoA   peroxisomal, encoded by ANiger1015_4637.
- (S)-3-Hydroxyoctadecanoyl-CoA <-> H2O + Trans-Octadec-2-enoyl-CoA in the _x. 3 hydroxyacyl CoA dehydratase  3 hydroxyoctadecanoyl CoA   peroxisomal (EC 4.2.1.134, 4.2.1.17), encoded by ANiger1015_11359 or ANiger1015_8055 or ANiger1015_10908 or ANiger1015_929 or ANiger1015_3431 or ANiger1015_2848 or ANiger1015_7460 or ANiger1015_5686 or ANiger1015_9061.
- ATP + CoA + Hexacosanoate n C260 <-> AMP + Diphosphate + Hexacosanoyl CoA n C260CoA in the _x. Fatty acid  CoA ligase  n C260   peroxisomal, encoded by ANiger1015_74930 or ANiger1015_11243 or ANiger1015_2078 or ANiger1015_163 or ANiger1015_74930 or ANiger1015_7508 or ANiger1015_6787 or ANiger1015_5597.
- O2 + Hexacosanoyl CoA n C260CoA -> Hydrogen peroxide + Trans Hexacos 2 enoyl CoA in the _x. Acyl CoA oxidase  hexacanoyl CoA   peroxisomal, encoded by ANiger1015_4637.
- H2O + Trans Hexacos 2 enoyl CoA <-> S 3 Hydroxyhexacosyl CoA in the _x. 3 hydroxyacyl CoA dehydratase  3 hydroxyhexacosyl CoA   peroxisomal (EC 4.2.1.17), encoded by ANiger1015_11359 or ANiger1015_8055 or ANiger1015_10908 or ANiger1015_929 or ANiger1015_3431 or ANiger1015_2848 or ANiger1015_7460 or ANiger1015_5686 or ANiger1015_9061.
- NAD+ + S 3 Hydroxyhexacosyl CoA <-> H+ + NADH + 3 Oxohexacosyl CoA in the _x. 3 hydroxyacyl CoA dehydrogenase  3 oxohexacosyl CoA   peroxisomal (EC 1.1.1.35), encoded by ANiger1015_662.
- CoA + 3 Oxohexacosyl CoA -> Acetyl-CoA + Tetracosanoyl CoA n C240CoA in the _x. Acetyl CoA acyltransferase  tetracosanoyl CoA   peroxisomal, encoded by ANiger1015_7818 or ANiger1015_1245 or ANiger1015_1366 or ANiger1015_8872 or ANiger1015_8872.
- 8 CoA + 8 H2O + 8 NAD+ + NADPH + 8 O2 + Octadecenoyl-CoA (n-C18:1CoA) -> 9 Acetyl-CoA + 7 H+ + 8 Hydrogen peroxide + 8 NADH + NADP+ in the _x. Fatty acid oxidation, encoded by ANiger1015_5727 or ANiger1015_4025 or ANiger1015_7460 or ANiger1015_6737 or ANiger1015_7818 or ANiger1015_1245 or (ANiger1015_8872 and ANiger1015_4637) or ANiger1015_4158.
- 8 CoA + 8 H2O + 8 NAD+ + 7 O2 + Octadecenoyl-CoA (n-C18:1CoA) -> 9 Acetyl-CoA + 8 H+ + 7 Hydrogen peroxide + 8 NADH in the _x. Fatty acid oxidation, encoded by ANiger1015_5727 or ANiger1015_4025 or ANiger1015_7460 or ANiger1015_6737 or ANiger1015_7818 or ANiger1015_1245 or (ANiger1015_8872 and ANiger1015_4637) or ANiger1015_4158.
- 8 CoA + 8 H2O + 8 NAD+ + 2 NADPH + 8 O2 + Octadecynoyl CoA n C182CoA -> 9 Acetyl-CoA + 6 H+ + 8 Hydrogen peroxide + 8 NADH + 2 NADP+ in the _x. Fatty acid oxidation, encoded by ANiger1015_5727 or ANiger1015_4025 or ANiger1015_7460 or ANiger1015_6737 or ANiger1015_7818 or ANiger1015_1245 or (ANiger1015_8872 and ANiger1015_4637) or ANiger1015_4158.
- 8 CoA + 8 H2O + 8 NAD+ + NADPH + 7 O2 + Octadecynoyl CoA n C182CoA -> 9 Acetyl-CoA + 7 H+ + 7 Hydrogen peroxide + 8 NADH + NADP+ in the _x. Fatty acid oxidation, encoded by ANiger1015_5727 or ANiger1015_4025 or ANiger1015_7460 or ANiger1015_6737 or ANiger1015_7818 or ANiger1015_1245 or (ANiger1015_8872 and ANiger1015_4637) or ANiger1015_4158.
- 8 CoA + 8 H2O + 8 NAD+ + 6 O2 + Octadecynoyl CoA n C182CoA -> 9 Acetyl-CoA + 8 H+ + 6 Hydrogen peroxide + 8 NADH in the _x. Fatty acid oxidation, encoded by ANiger1015_5727 or ANiger1015_4025 or ANiger1015_7460 or ANiger1015_6737 or ANiger1015_7818 or ANiger1015_1245 or (ANiger1015_8872 and ANiger1015_4637) or ANiger1015_4158.
- 3-Oxotetradecanoyl-CoA + H+ + NADH <-> (S)-3-Hydroxytetradecanoyl-CoA + NAD+ in the _x. 3 Hydroxyacyl CoA dehydrogenase  3 oxotetradecanoyl CoA   peroxisomal (EC 1.1.1.211, 1.1.1.35), encoded by ANiger1015_662.
- 3-Oxohexadecanoyl-CoA + H+ + NADH <-> (S)-3-Hydroxyhexadecanoyl-CoA + NAD+ in the _x. 3 hydroxyacyl CoA dehydrogenase  3 oxohexadecanoyl CoA   peroxisomal (EC 1.1.1.211, 1.1.1.35), encoded by ANiger1015_662.
- H+ + NADH + 3 Oxooctadecanoyl CoA <-> (S)-3-Hydroxyoctadecanoyl-CoA + NAD+ in the _x. 3 hydroxyacyl CoA dehydrogenase  3 oxooctadecanoyl CoA   peroxisomal (EC 1.1.1.35), encoded by ANiger1015_662.
- ATP + 1D myo Inositol 1 4 5 trisphosphate -> ADP + H+ + 1D myo Inositol 1 4 5 6 tetrakisphosphate in the _n. Inositol 1 4 5 triphosphate 6 kinase  nucleus, encoded by ANiger1015_9757.
- ATP + 1D myo Inositol 1 4 5 6 tetrakisphosphate -> ADP + H+ + 1D myo Inositol 1 3 4 5 6 pentakisphosphate in the _n. Inositol 1 4 5 6  tetrakisphosphate 3 kinase  nucleus, encoded by ANiger1015_9757.
- ATP + 1D myo Inositol 1 4 5 trisphosphate -> ADP + H+ + 1D myo Inositol 1 3 4 5 tetrakisphosphate in the _n. Inositol 1 4 5 trisphosphate 3 kinase  nucleus, encoded by ANiger1015_9757.
- ATP + 1D myo Inositol 1 3 4 5 tetrakisphosphate -> ADP + H+ + 1D myo Inositol 1 3 4 5 6 pentakisphosphate in the _n. Inositol 1 3 4 5 triphosphate 6 kinase  nucleus, encoded by ANiger1015_9757.
- D-Glucose 6-phosphate -> 1D-myo-Inositol 1-phosphate in the _c. Myo Inositol 1 phosphate synthase (EC 5.5.1.4), encoded by ANiger1015_6434.
- H2O + 1D-myo-Inositol 1-phosphate -> Myo-Inositol + Phosphate in the _c. Myo-inositol 1-phosphatase (EC 3.1.3.25), encoded by ANiger1015_8549.
- CTP + H+ + Ethanolamine phosphate -> Diphosphate + CDPethanolamine in the _c. Phosphoethanolamine cytidyltransferase (EC 2.7.7.14), encoded by ANiger1015_2151 or ANiger1015_8418.
- ATP + 0.01 Phosphatidyl 1D myo inositol yeast specific -> ADP + H+ + 0.01 Phosphatidyl 1D myo 4 inositol yeast specific in the _n. Phosphatidylinositol 4 kinase  nuclear  yeast specifc, encoded by ANiger1015_1213.
- H+ + 0.01 Phosphatidylserine yeast specific -> CO2 + 0.01 Phosphatidylethanolamine yeast specific in the _g. Phosphatidylserine decarboxylase  yeast specific  Golgi, encoded by ANiger1015_388 or ANiger1015_80248.
- H+ + 0.01 Phosphatidylserine yeast specific -> CO2 + 0.01 Phosphatidylethanolamine yeast specific in the _v. Phosphatidylserine decarboxylase  yeast specific  vacuolar, encoded by ANiger1015_388 or ANiger1015_80248.
- H+ + NADPH + 3-Oxooctadecanoyl-CoA -> NADP+ + 3-Hydroxyoctadecanoyl-CoA in the _c. 3-oxoacyl-CoA reductase (18:0) (EC 1.1.1.330), encoded by ANiger1015_5686.
- 3-Hydroxyoctadecanoyl-CoA -> H2O + (2E)-Octadecenoyl-CoA in the _c. 3-hydroxyacyl-CoA dehydratase (18:1(2E)) (EC 4.2.1.134, 4.2.1.17), encoded by ANiger1015_2077 or ANiger1015_587 or ANiger1015_183 or ANiger1015_5625 or ANiger1015_8107 or ANiger1015_5625.
- H+ + NADPH + (2E)-Octadecenoyl-CoA -> NADP+ + Stearoyl-CoA (n-C18:0CoA) in the _c. trans-2-enoyl-CoA reductase (18:0) (NADPH) (EC 1.3.1, 1.3.1.38, 1.3.1.93), encoded by ANiger1015_1535 or ANiger1015_8890.
- ATP + CoA + coniferonic acid (18:4(5Z,9Z,12Z,15Z)) -> AMP + H+ + Diphosphate + coniferonyl-coa in the _c. Coniferonic acid:CoA ligase (AMP-forming), encoded by ANiger1015_2078 or ANiger1015_7508 or ANiger1015_6787 or ANiger1015_5597 or ANiger1015_74930 or ANiger1015_74930.
- (9Z,11E,15Z)-(13S)-Hydroperoxyoctadeca-9,11,15-trienoate -> H2O + (9Z,15Z)-(13S)-12,13-Epoxyoctadeca-9,11,15-trienoate in the _c. (9Z,11E,15Z)-(13S)-hydroperoxyoctadeca-9,11,15-trienoate 12,13-hydro-lyase, no gene assigned.
- H+ + NADPH + (15Z)-12-Oxophyto-10,15-dienoate -> NADP+ + 8-[(1R,2R)-3-Oxo-2-{(Z)-pent-2-enyl}cyclopentyl]octanoate in the _c. 12-oxophytodienoic acid reductase, encoded by ANiger1015_1067 or ANiger1015_7950.
- ATP + CoA + 8-[(1R,2R)-3-Oxo-2-{(Z)-pent-2-enyl}cyclopentyl]octanoate -> AMP + Diphosphate + OPC8-CoA in the _c. OPC-8:0 CoA ligase, encoded by ANiger1015_11671 or ANiger1015_74930 or ANiger1015_4962 or ANiger1015_4962.
- FAD + OPC8-CoA -> FADH2 + trans-2-Enoyl-OPC8-CoA in the _c. OPC-8:0 CoA:oxygen 2-oxidoreductase, encoded by ANiger1015_4637.
- H2O + trans-2-Enoyl-OPC8-CoA -> 3-Hydroxy-OPC8-CoA in the _c. trans-2-enoyl-OPC-8:0 CoA hydratase, encoded by ANiger1015_5988 or ANiger1015_587 or ANiger1015_5625 or ANiger1015_8107 or ANiger1015_5625.
- NAD+ + 3-Hydroxy-OPC8-CoA -> H+ + NADH + 3-Oxo-OPC8-CoA in the _c. 3-hydroxy-OPC-8:0 CoA dehydrogenase, encoded by ANiger1015_5988 or ANiger1015_587 or ANiger1015_5625 or ANiger1015_8107 or ANiger1015_5625.
- CoA + 3-Oxo-OPC8-CoA -> Acetyl-CoA + OPC6-CoA in the _c. OPC-6:0 CoA:acetyl-CoA acyltransferase, encoded by ANiger1015_1364 or ANiger1015_7818.
- 2 Acetyl-CoA -> Acetoacetyl-CoA + CoA in the _c. Acetyl-CoA C-acetyltransferase (EC 2.3.1.9), encoded by ANiger1015_1364.
- Acetyl-CoA + ATP + Bicarbonate <-> ADP + H+ + Malonyl-CoA + Phosphate in the _c. Acetyl-CoA carboxylase (EC 6.4.1.2), encoded by ANiger1015_3339 or ANiger1015_4902 or ANiger1015_4900 or ANiger1015_5636 or ANiger1015_1530 or ANiger1015_1529.
- 3 H+ + Malonyl-CoA + 2 NADPH + Octanoate (n-C8:0) -> CO2 + CoA + Decanoate (n-C10:0) + H2O + 2 NADP+ in the _c. Fatty acid synthase  n C100 (EC 2.3.1.85), encoded by (ANiger1015_6732 and ANiger1015_3050) or (ANiger1015_1529 and ANiger1015_11795).
- Decanoate (n-C10:0) + 3 H+ + Malonyl-CoA + 2 NADPH -> CO2 + CoA + Dodecanoate (n-C12:0) + H2O + 2 NADP+ in the _c. Fatty acid synthase  n C120 (EC 2.3.1.85), encoded by (ANiger1015_6732 and ANiger1015_3050) or (ANiger1015_1529 and ANiger1015_11795).
- 3 H+ + Malonyl-CoA + 2 NADPH + Octanoyl-CoA (n-C8:0CoA) -> CO2 + CoA + Decanoyl-CoA (n-C10:0CoA) + H2O + 2 NADP+ in the _c. Fatty acyl CoA synthase  n C100CoA (EC 2.3.1.86), encoded by (ANiger1015_6732 and ANiger1015_3050) or (ANiger1015_1529 and ANiger1015_11795).
- Decanoyl-CoA (n-C10:0CoA) + 3 H+ + Malonyl-CoA + 2 NADPH -> CO2 + CoA + Dodecanoyl-CoA (n-C12:0CoA) + H2O + 2 NADP+ in the _c. Fatty acyl CoA synthase  n C120CoA (EC 2.3.1.86), encoded by (ANiger1015_6732 and ANiger1015_3050) or (ANiger1015_1529 and ANiger1015_11795).
- Dodecanoyl-CoA (n-C12:0CoA) + 3 H+ + Malonyl-CoA + 2 NADPH -> CO2 + CoA + H2O + 2 NADP+ + Tetradecanoyl-CoA (n-C14:0CoA) in the _c. Fatty acyl CoA synthase  n C140CoA (EC 2.3.1.86), encoded by (ANiger1015_6732 and ANiger1015_3050) or (ANiger1015_1529 and ANiger1015_11795).
- 3 H+ + Malonyl-CoA + 2 NADPH + Tetradecanoyl-CoA (n-C14:0CoA) -> CO2 + CoA + H2O + 2 NADP+ + Palmitoyl-CoA (n-C16:0CoA) in the _c. Fatty acyl CoA synthase  n C160CoA (EC 2.3.1.86), encoded by (ANiger1015_6732 and ANiger1015_3050) or (ANiger1015_1529 and ANiger1015_11795).
- H+ + NADPH + O2 + Palmitoyl-CoA (n-C16:0CoA) -> 2 H2O + Hexadecenoyl-CoA (n-C16:1CoA) + NADP+ in the _c. Palmitoyl CoA desaturase  n C160CoA   n C161CoA (EC 1.14.19.1), encoded by ANiger1015_4726 or ANiger1015_4726.
- 3 H+ + Malonyl-CoA + 2 NADPH + Palmitoyl-CoA (n-C16:0CoA) -> CO2 + CoA + H2O + 2 NADP+ + Stearoyl-CoA (n-C18:0CoA) in the _c. Fatty acyl CoA synthase  n C180CoA (EC 2.3.1.86), encoded by (ANiger1015_6732 and ANiger1015_3050) or (ANiger1015_1529 and ANiger1015_11795).
- H2O + Palmitoyl-CoA (n-C16:0CoA) -> CoA + H+ + Hexadecanoate (n-C16:0) in the _c. palmitoyl-CoA hydrolase (16:0) (EC 3.1.2.2, 3.1.2.22), encoded by ANiger1015_8524 or ANiger1015_8524 or ANiger1015_378.
- Acetyl-CoA + 9 H+ + 3 Malonyl-CoA + 6 NADPH -> 3 CO2 + 3 CoA + 3 H2O + 6 NADP+ + Octanoyl-CoA (n-C8:0CoA) in the _c. Fatty acyl CoA synthase  n C80CoA   lumped reaction (EC 2.3.1.86), encoded by (ANiger1015_6732 and ANiger1015_3050) or (ANiger1015_1529 and ANiger1015_11795).
- Acetyl-CoA + 8 H+ + 3 Malonyl-CoA + 6 NADPH -> 3 CO2 + 4 CoA + 2 H2O + 6 NADP+ + Octanoate (n-C8:0) in the _c. Fatty acid synthase  n C80   lumped reaction (EC 2.3.1.85), encoded by (ANiger1015_6732 and ANiger1015_3050) or (ANiger1015_1529 and ANiger1015_11795).
- Acetyl-CoA + L-Carnitine <-> CoA + O Acetylcarnitine in the _c. Carnitine O acetyltransferase (EC 2.3.1.7), encoded by ANiger1015_10067 or ANiger1015_10308.
- FAD + OPC6-CoA -> FADH2 + trans-2-Enoyl-OPC6-CoA in the _c. OPC-6:0 CoA:oxygen 2-oxidoreductase, encoded by ANiger1015_4637.
- H2O + trans-2-Enoyl-OPC6-CoA -> 3-Hydroxy-OPC6-CoA in the _c. trans-2-enoyl-OPC-6:0 CoA hydratase, encoded by ANiger1015_5988 or ANiger1015_587 or ANiger1015_5625 or ANiger1015_8107 or ANiger1015_5625.
- NAD+ + 3-Hydroxy-OPC6-CoA -> H+ + NADH + 3-Oxo-OPC6-CoA in the _c. 3-hydroxy-OPC-6:0 CoA dehydrogenase, encoded by ANiger1015_5988 or ANiger1015_587 or ANiger1015_5625 or ANiger1015_8107 or ANiger1015_5625.
- CoA + 3-Oxo-OPC6-CoA -> Acetyl-CoA + OPC4-CoA in the _c. OPC-4:0 CoA:acetyl-CoA acyltransferase, encoded by ANiger1015_1364 or ANiger1015_7818.
- FAD + OPC4-CoA -> FADH2 + trans-2-Enoyl-OPC4-CoA in the _c. OPC-4:0 CoA:oxygen 2-oxidoreductase, encoded by ANiger1015_4637.
- H2O + trans-2-Enoyl-OPC4-CoA -> 3-Hydroxy-OPC4-CoA in the _c. trans-2-enoyl-OPC-4:0 CoA hydratase, encoded by ANiger1015_5988 or ANiger1015_587 or ANiger1015_5625 or ANiger1015_8107 or ANiger1015_5625.
- NAD+ + 3-Hydroxy-OPC4-CoA -> H+ + NADH + 3-Oxo-OPC4-CoA in the _c. 3-hydroxy-OPC-4:0 CoA dehydrogenase, encoded by ANiger1015_5988 or ANiger1015_587 or ANiger1015_5625 or ANiger1015_8107 or ANiger1015_5625.
- CoA + 3-Oxo-OPC4-CoA -> Acetyl-CoA + (+)-7-Isojasmonic acid CoA in the _c. (+)-7-isojasmonic acid CoA:acetyl-CoA acyltransferase, encoded by ANiger1015_1364 or ANiger1015_7818.
- ATP + CoA + pinolenic acid (18:3(5Z,9Z,12Z)) -> AMP + Diphosphate + pinolenyl-coa in the _c. Pinolenic acid:CoA ligase (AMP-forming), encoded by ANiger1015_2078 or ANiger1015_7508 or ANiger1015_6787 or ANiger1015_5597 or ANiger1015_74930 or ANiger1015_74930.
- NAD+ + Xanthoxin -> H+ + NADH + Abscisic aldehyde in the _c. xanthoxin dehydrogenase, no gene assigned.
- H2O + linoleic coenzyme A -> CoA + H+ + linoleic acid (all cis C18:2) n-6 in the _c. linoleoyl-CoA hydrolase (18:2(9Z,12Z)) (EC 3.1.2, 3.1.2.2), encoded by ANiger1015_8524 or ANiger1015_8524 or ANiger1015_378.
- H+ + NADH + O2 + linoleic acid (all cis C18:2) n-6 -> 2 H2O + NAD+ + gamma-linolenic acid in the _c. linoleoyl-CoA delta6-desaturase, encoded by ANiger1015_7171 or ANiger1015_8491.
- ATP + CoA + gamma-linolenic acid -> AMP + Diphosphate + gamma-linolenoyl-CoA in the _c. gamma-Linolenic acid:CoA ligase (AMP-forming), encoded by ANiger1015_2078 or ANiger1015_7508 or ANiger1015_6787 or ANiger1015_5597 or ANiger1015_74930 or ANiger1015_74930.
- H2O + gamma-linolenoyl-CoA -> CoA + H+ + gamma-linolenic acid in the _c. gamma-Linolenoyl-CoA hydrolase (18:3(6Z,9Z,12Z)) (EC 3.1.2.2), encoded by ANiger1015_8524 or ANiger1015_8524 or ANiger1015_378.
- ATP + CoA + linoleic acid (all cis C18:2) n-6 -> AMP + Diphosphate + linoleic coenzyme A in the _c. Linoleic acid:CoA ligase (AMP-forming), encoded by ANiger1015_2078 or ANiger1015_7508 or ANiger1015_6787 or ANiger1015_5597 or ANiger1015_74930 or ANiger1015_74930.
- H+ + NADH + O2 + linoleic coenzyme A -> 2 H2O + NAD+ + gamma-linolenoyl-CoA in the _c. Linoleoyl-CoA, hydrogen-donor:oxygen oxidoreductase, encoded by ANiger1015_7171 or ANiger1015_8491.
- H+ + NADH + O2 + linoleic coenzyme A -> 2 H2O + NAD+ + gamma-linolenoyl-CoA in the _c. linoleoyl-CoA desaturase, no gene assigned.
- H2O + alpha-Linolenoyl-CoA -> CoA + H+ + alpha-Linolenic acid, C18:3, n-3 in the _c. alpha-Linolenoyl-CoA hydrolase (18:3(9Z,12Z,15Z)) (EC 3.1.2.2), encoded by ANiger1015_8524 or ANiger1015_8524 or ANiger1015_378.
- ATP + CoA + alpha-Linolenic acid, C18:3, n-3 -> AMP + Diphosphate + alpha-Linolenoyl-CoA in the _c. alpha-Linolenic acid:CoA ligase (AMP-forming), encoded by ANiger1015_2078 or ANiger1015_7508 or ANiger1015_6787 or ANiger1015_5597 or ANiger1015_74930 or ANiger1015_74930.